One subsystem of 1262736.0 (lanl/friendlyNets), a genome-scale metabolic model of Bacteroides sp. CAG:144: 3 reactions.
The model file names no subsystems; reactions are grouped by the subsystem or pathway that their identifiers have in BiGG, VMH, KEGG or MetaCyc, so a group may be only a fragment of its pathway.

1. RXN-9277, EC 1.14.13.-
   NADPH + O2 + H+ + 3-Octaprenyl-4-hydroxybenzoate → 3,4-dihydroxy-5-all-trans-octaprenylbenzoate + H2O + NADP  (cytosol)

2. 3-octaprenyl-4,5-dihydroxybenzoate methyltransferase, EC 2.1.1.114
   S-Adenosyl-L-methionine + 3,4-dihydroxy-5-all-trans-octaprenylbenzoate → S-Adenosyl-homocysteine + H+ + 3-(3,7,11,15,19,23-octamethyltetracosa-2,6,10,14,18,22-hexaenyl) -4-hydroxy-5-methoxy-benzoic acid  (cytosol)

3. RXN-9283, EC 4.1.1.-
   3-(3,7,11,15,19,23-octamethyltetracosa-2,6,10,14,18,22-hexaenyl) -4-hydroxy-5-methoxy-benzoic acid + H+ → CO2 + 2-Octaprenyl-6-methoxyphenol  (cytosol)

Subsystem: ubiquinol-8 biosynthesis (eukaryotic)